One subsystem of blankName (QuantitativeBiology/ai-hackathon-humangem), a genome-scale metabolic model of Homo sapiens: 11 reactions and 8 genes.

1. Pregnenolone:NAD+ 3-oxidoreductase, EC 1.1.1.145
   NAD+ + pregnenolone → H+ + NADH + pregn-5-ene-3,20-dione  (cytosol)
   Genes: HSD3B1 or HSD3B2
   Evidence: PMID 2243100, 2770297, 1944309, 12832414

2. MAR01980, EC 5.3.3.1
   pregn-5-ene-3,20-dione → progesterone  (cytosol)
   Genes: HSD3B1 or HSD3B2
   Evidence: PMID 2243100, 2770297, 1944309, 12832414

3. MAR01981, EC 1.14.99.9
   H+ + NADPH + O2 + progesterone → 17alpha-hydroxyprogesterone + H2O + NADP+  (cytosol)
   Genes: CYP17A1
   Evidence: PMID 10406467

4. MAR01985, EC 1.14.99.-
   17alpha-hydroxyprogesterone + NADPH + O2 → 4-androstene-3,17-dione + acetate + H2O + NADP+  (cytosol)
   Genes: CYP17A1 or BCO2
   Evidence: PMID 7578007, 10049998, 10049998, 7578007

5. MAR01988, EC 1.14.99.10
   17alpha-hydroxyprogesterone + H+ + NADPH + O2 → 11-deoxycortisol + H2O + NADP+  (cytosol)
   Genes: CYP21A2
   Evidence: PMID 3487786, 3038528

6. MAR01987, EC 1.14.99.-
   17alpha-hydroxyprogesterone + NADPH + O2 ⇌ 4-androstene-3,17-dione + acetate + H2O + NADP+  (endoplasmic reticulum)
   Genes: CYP17A1 or BCO2
   Evidence: PMID 7578007, 10049998, 10049998, 7578007

7. steroid,reduced ferredoxin:oxygen oxidoreductase (11-hydroxylating), EC 1.14.15.4
   11-deoxycortisol + H+ + NADPH + O2 → cortisol + H2O + NADP+  (mitochondria)
   Genes: CYP11B1 or CYP11B2
   Evidence: PMID 2592361, 1741400, 9536209

8. MAR02000, EC 1.14.15.4, 1.14.99.-
   cortisol + H+ + 2 NADPH + O2 → 11beta-hydroxyandrost-4-ene-3,17-dione + acetate + 2 H2O + 2 NADP+  (mitochondria)
   Genes: CYP17A1 or CYP11B1 or CYP11B2 or BCO2
   Evidence: PMID 10049998

9. Cortisol:NADP+ 11-oxidoreductase, EC 1.1.1.146
   cortisol + NADP+ → cortisone + H+ + NADPH  (cytosol)
   Genes: HSD11B1
   Evidence: PMID 1885595

10. MAR01999, EC 1.14.15.4, 1.14.99.9
   cortisol + H+ + 2 NADPH + O2 → 11beta-hydroxyandrost-4-ene-3,17-dione + acetate + 2 H2O + 2 NADP+  (cytosol)
   Genes: CYP17A1 or CYP11B1 or CYP11B2 or BCO2
   Evidence: PMID 10049998

11. MAR02001, EC 1.14.15.4, 1.14.99.-
   cortisol + H+ + 2 NADPH + O2 → 11beta-hydroxyandrost-4-ene-3,17-dione + acetate + 2 H2O + 2 NADP+  (endoplasmic reticulum)
   Genes: CYP17A1 or CYP11B1 or CYP11B2 or BCO2
   Evidence: PMID 10049998

Genes: HSD3B1, HSD3B2, CYP17A1, BCO2, CYP21A2, CYP11B1, CYP11B2, HSD11B1

Subsystem: Glucocorticoid biosynthesis